itaconate degradation in an organism or community that the file does not name
Subsystem of TRUNC_070 (petemeng/metagenomics-best-practices), a genome-scale metabolic model of an organism or community that the file does not name. It holds 5 reactions and 5 genes.

reaction | equation | compartment | EC | gene rule | PMID
rxn00177_c0: (3S)-citramalyl-CoA pyruvate-lyase (acetyl-CoA-forming) | L-Citramalyl-CoA <=> Pyruvate + H+ + Acetyl-CoA | cytosol | 4.1.3.25 | TRUNC_070__k141_13458_21 | -
rxn00306_c0: Succinate:CoA ligase (GDP-forming) | CoA + GTP + Succinate => Phosphate + GDP + Succinyl-CoA | cytosol | 6.2.1.4 | (TRUNC_070__k141_13458_22 or TRUNC_070__k141_20443_88) and (TRUNC_070__k141_13458_23 or TRUNC_070__k141_20443_89) | -
rxn00520_c0: Succinate:CoA ligase (IDP-forming) | CoA + Succinate + ITP => Phosphate + Succinyl-CoA + IDP | cytosol | 6.2.1.4 | (TRUNC_070__k141_13458_22 or TRUNC_070__k141_20443_88) and (TRUNC_070__k141_13458_23 or TRUNC_070__k141_20443_89) | -
rxn01733_c0: Itaconate:CoA ligase (IDP-forming) | H+ + CoA + ITP + Itaconate <=> Phosphate + IDP + Itaconyl-CoA | cytosol | 6.2.1.4 | (TRUNC_070__k141_13458_22 or TRUNC_070__k141_20443_88) and (TRUNC_070__k141_13458_23 or TRUNC_070__k141_20443_89) | -
rxn01732_c0: Itaconate:CoA ligase (GDP-forming) | H+ + CoA + GTP + Itaconate <=> Phosphate + GDP + Itaconyl-CoA | cytosol | 6.2.1.4 | (TRUNC_070__k141_13458_22 or TRUNC_070__k141_20443_88) and (TRUNC_070__k141_13458_23 or TRUNC_070__k141_20443_89) | -